One subsystem of P3_C8 (Mvgnu/glyclact), a genome-scale metabolic model of an organism or community that the file does not name: 4 reactions.
The model file names no subsystems; reactions are grouped by the subsystem or pathway that their identifiers have in BiGG, VMH, KEGG or MetaCyc, so a group may be only a fragment of its pathway.

1. Fatty acid  CoA ligase  pentanoate
   ATP + Coenzyme A + Pentanoate → AMP + Diphosphate + Pentanoyl-CoA  (cytosol)

2. Fatty acid oxidation (tetradecanoate)
   ATP + 7 Coenzyme A + 6 Flavin adenine dinucleotide oxidized + 6 H2O + 6 Nicotinamide adenine dinucleotide + Tetradecanoate (n-C14:0) → 7 Acetyl-CoA + AMP + 6 Flavin adenine dinucleotide reduced + 6 H+ + 6 Nicotinamide adenine dinucleotide - reduced + Diphosphate  (cytosol)
   MetaNetX MNXR99245

3. FAO11
   ATP + 8 Coenzyme A + 6 Flavin adenine dinucleotide oxidized + 7 H2O + Hexadecenoate (n-C16:1) + 7 Nicotinamide adenine dinucleotide → 8 Acetyl-CoA + AMP + 6 Flavin adenine dinucleotide reduced + 7 H+ + 7 Nicotinamide adenine dinucleotide - reduced + Diphosphate  (cytosol)
   MetaNetX MNXR99247

4. PLCD
   H2O + Phosphatidyl 1D myo inositol → 1,2-Diacyl-sn-glycerol (dihexadecanoyl, n-C16:0) + H+ + 1D-myo-Inositol 1-phosphate  (cytosol)
   MetaNetX MNXR102900

Subsystem: Fatty Acid Metabolism